AGORA2 Escherichia coli DEC1C: Vitamin B2 metabolism
Organism: Escherichia coli DEC1C
16 reactions and 22 genes.

1. 3,4-Dihydroxy-2-butanone-4-phosphate synthase (DB4PS), EC 4.1.99.12
   D-ribulose 5-phosphate(2-) -> 3,4-dihydroxy-2-butanone 4-phosphate + Formate + H+  (cytosol)
   Genes: 868135.3.3834_6.peg
   MetaNetX MNXR26412

2. riboflavin synthase (RBFSa), EC 2.5.1.9
   4-(1-D-Ribitylamino)-5-aminouracil + 3,4-dihydroxy-2-butanone 4-phosphate -> 6,7-Dimethyl-8-(1-D-ribityl)lumazine + 2 H2O + phosphate  (cytosol)
   Genes: 868135.3.537_8.peg
   MetaNetX MNXR82301

3. riboflavin synthase (RBFSb), EC 2.5.1.9
   2 6,7-Dimethyl-8-(1-D-ribityl)lumazine -> 4-(1-D-Ribitylamino)-5-aminouracil + Riboflavin  (cytosol)
   Genes: 868135.3.1981_10.peg
   MetaNetX MNXR84099

4. CTP:riboflavin 5-phosphotransferase (RBF5PT)
   CTP + Riboflavin <-> CDP + FMN + H+  (cytosol)
   Genes: WP_001339979.1

5. Acid Phosphatase (FMN) (ACP1_FMN_), EC 3.1.3.2
   FMN + H2O -> phosphate + Riboflavin  (cytosol)
   Genes: WP_000114251.1
   MetaNetX MNXR68280

6. Riboflavin Kinase (RBFK), EC 2.7.1.26
   ATP + Riboflavin -> ADP + FMN + H+  (cytosol)
   Genes: 868135.3.169_17_19.peg
   KEGG R00549; MetaNetX MNXR103429

7. FMN Adenylyltransferase (FMNAT), EC 2.7.7.2
   ATP + FMN + H+ -> FAD + Diphosphate  (cytosol)
   Genes: 868135.3.169_17_19.peg
   Rhea 17240; KEGG R00161; MetaNetX MNXR95501

8. FMN reductase (FMNRx), EC 1.5.1.29
   FMN + H+ + NADH -> Reduced FMN + NAD+  (cytosol)
   Genes: BC57_RS18990 or WP_001028080.1
   MetaNetX MNXR69003

9. diaminohydroxyphosphoribosylaminopryrimidine deaminase (25drapp) (DHPPDA2), EC 3.5.4.26
   2,5-Diamino-6-(ribosylamino)-4-(3H)-pyrimidinone 5-phosphate + H2O + H+ -> 5-Amino-6-(5-phosphoribosylamino)uracil + Ammonium  (cytosol)
   Genes: 868135.3.536_2_5.peg

10. 5-amino-6-(5-phosphoribosylamino)uracil reductase (APRAUR), EC 1.1.1.193
   5-Amino-6-(5-phosphoribosylamino)uracil + H+ + NADPH -> 5-Amino-6-(5-phosphoribitylamino)uracil + NADP+  (cytosol)
   Genes: 868135.3.536_2_5.peg
   MetaNetX MNXR745

11. pyrimidine phosphatase (PMDPHT), EC 3.1.3.-
   5-Amino-6-(5-phosphoribitylamino)uracil + H2O -> 4-(1-D-Ribitylamino)-5-aminouracil + phosphate  (cytosol)
   Genes: WP_001298457.1
   MetaNetX MNXR4352

12. Ferroxidase (FERO), EC 1.16.3.1
   4 Fe2+ + 4 H+ + O2 -> 4 Fe3+ + 2 H2O  (cytosol)
   Genes: BC57_RS19760
   MetaNetX MNXR2250

13. GTP cyclohydrolase II (GTPCII), EC 3.5.4.25
   GTP + 3 H2O -> 2,5-Diamino-6-hydroxy-4-(5-phosphoribosylamino)-pyrimidine + Formate + 2 H+ + Diphosphate  (cytosol)
   Genes: 868135.3.1609.peg
   MetaNetX MNXR2835

14. diaminohydroxyphosphoribosylaminopyrimidine deaminase (DHPPDA), EC 3.5.4.26
   2,5-Diamino-6-hydroxy-4-(5-phosphoribosylamino)-pyrimidine + H2O + H+ -> 5-Amino-6-(5-phosphoribosylamino)uracil + Ammonium  (cytosol)
   Genes: (BC57_RS21680 and BC57_RS21680) or (WP_001339300.1 or BC57_RS08985)
   MetaNetX MNXR82287

15. GTP diphosphokinase (GTPDPK), EC 2.7.6.5
   ATP + GTP -> AMP + Guanosine 3-diphosphate 5-triphosphate + H+  (cytosol)
   Genes: BC57_RS09400 or BC57_RS04155
   MetaNetX MNXR69192

16. 5-Nucleotidase (dTMP) (NTD5_a), EC 3.1.3.35, 3.1.3.5, 3.1.3.89
   H2O + NMN -> phosphate + N-Ribosylnicotinamide  (cytosol)
   Genes: (BC57_RS02445 or BC57_RS02440 or BC57_RS02430 or BC57_RS21350) or BC57_RS01605
   MetaNetX MNXR15016